One subsystem of AGORA2 Cutibacterium acnes TypeIA2 P acn33, a genome-scale metabolic model of Cutibacterium acnes TypeIA2 P acn33, version 2.01: 17 reactions and 25 genes.

- cellobiose + H2O => 2 D-glucose in the cytosol. 1,4-beta-D-Glucan glucohydrolase (EC 3.2.1.21), encoded by TIA2EST2_RS04865 or (WP_002517802.1 or TIA2EST2_RS05065).
- H2O + alpha-Methyl-D-glucoside <=> D-glucose + methanol in the cytosol. beta-glucosidase (methyl-alpha-D-glucoside) (EC 3.2.1.21), encoded by TIA2EST2_RS04865.
- H2O + beta-Methylglucoside <=> D-glucose + methanol in the cytosol. beta-glucosidase (EC 3.2.1.21), encoded by TIA2EST2_RS04865.
- Maltose + phosphate <=> beta D-Glucose 1-phosphate + D-glucose in the cytosol. Maltose phosphorylase (EC 2.4.1.8), encoded by TIA2EST2_RS05455 and TIA2EST2_RS05455.
- phosphate + Trehalose <=> beta D-Glucose 1-phosphate + D-glucose in the cytosol. alpha,alpha-Trehalose:orthophosphate beta-D-glucosyltransferase (EC 2.4.1.64), encoded by TIA2EST2_RS05455 and TIA2EST2_RS05455.
- 2 Sucrose <=> 1F-beta-D-Fructosylsucrose + D-glucose in the cytosol. Sucrose:sucrose 1F-beta-D-fructosyltransferase, encoded by TIA2EST2_RS08280 or WP_002517652.1.
- Glycogen + phosphate => D-Glucose 1-phosphate in the cytosol. glycogen phosphorylase, encoded by TIA2EST2_RS00395 or WP_002517298.1.
- 3-Phospho-D-glyceroyl phosphate + D-Glucose 1-phosphate <=> 3-Phospho-D-glycerate + Alpha-D-Glucose 1,6-bisphosphate in the cytosol. 3 phospho D glyceroyl phosphate alpha D glucose 1 phosphate 6 phosphotransferase, encoded by WP_032500014.1 or TIA2EST2_RS00455 or WP_002519750.1.
- D-Glucose 6-phosphate + UDPglucose => H+ + alpha,alpha-Trehalose 6-phosphate + UDP in the cytosol. alpha,alpha-trehalose-phosphate synthase (UDP-forming) (EC 2.4.1.15), encoded by TIA2EST2_RS04715.
- H2O + alpha,alpha-Trehalose 6-phosphate => phosphate + Trehalose in the cytosol. trehalose-phosphatase (EC 3.1.3.12), encoded by TIA2EST2_RS04720.
- Trehalose <=> Maltose in the cytosol. maltose trehalose isomerase (EC 5.4.99.16), encoded by (TIA2EST2_RS05480 or WP_002523988.1) or (WP_002515157.1 or TIA2EST2_RS02980).
- Maltose + maltotriose => D-glucose + Maltotetraose in the cytosol. Amylomaltase (maltotriose) (EC 2.4.1.25), encoded by TIA2EST2_RS08290.
- Maltose + Maltotetraose => D-glucose + maltopentaose in the cytosol. Amylomaltase (maltotetraose) (EC 2.4.1.25), encoded by TIA2EST2_RS08290.
- Maltose + maltopentaose => D-glucose + Maltohexaose in the cytosol. Amylomaltase (maltopentaose) (EC 2.4.1.25), encoded by TIA2EST2_RS08290.
- Maltose + Maltohexaose => D-glucose + maltoheptaose in the cytosol. Amylomaltase (maltohexaose) (EC 2.4.1.25), encoded by TIA2EST2_RS08290.
- H2O + Maltose => 2 D-glucose in the cytosol. Alpha-Glucosidase (EC 3.2.1.20), encoded by (TIA2EST2_RS11530 or TIA2EST2_RS07990 or TIA2EST2_RS07995) or (TIA2EST2_RS07260 or WP_002524762.1).
- H2O + Trehalose => 2 D-glucose in the cytosol. Alpha, Alpha-Trehalase (EC 3.2.1.28), encoded by WP_002518535.1 or TIA2EST2_RS11535.

Subsystem: Starch and sucrose metabolism